Pichia pastoris genome-scale metabolic model (pkocabas80/iPichia2): Methanol metabolism
Organism: Komagataella pastoris
8 reactions and 12 genes.

1. superoxide dismutase (SPODM), EC 1.15.1.1
   2 h+ + 2 superoxide anion -> oxygen + Hydrogen peroxide  (cytosol)
   Genes: PAS_chr4_0786 or PAS_chr1-1_0275 or PAS_chr1-1_0109 Closed in the default model.

2. superoxide dismutase (SPODMm), EC 1.15.1.1
   2 h+ + 2 superoxide anion -> Hydrogen peroxide + oxygen  (mitochondria)
   Genes: PAS_chr1-4_0071 or PAS_chr4_0786 or PAS_chr1-1_0275 or PAS_chr1-1_0109 Closed in the default model.

3. catalase (CATp), EC 1.11.1.6
   2 Hydrogen peroxide -> oxygen + 2 H2O  (peroxisome)
   Genes: PAS_chr2-2_0131 Closed in the default model.

4. Alcohol oxidase (AOD), EC 1.1.3.13
   oxygen + methanol -> Hydrogen peroxide + formaldehyde  (peroxisome)
   Genes: PAS_chr4_0821 or PAS_chr4_0152 Closed in the default model.

5. Dihydroxyacetone synthase (DAS), EC 2.2.1.3
   formaldehyde + d-xylulose 5-phosphate -> glyceraldehyde 3-phosphate + dihydroxyacetone  (peroxisome)
   Genes: PAS_chr3_0832 or PAS_chr3_0834 Closed in the default model.

6. formaldehyde dehydrogenase (FALDH2), EC 1.1.1.284
   nad+ + s-(hydroxymethyl)glutathione -> h+ + Nicotinamide adenine dinucleotide - reduced + s-formylglutathione  (cytosol)
   Genes: PAS_chr3_1028 or PAS_chr2-1_0313 Closed in the default model.

7. S-Formylglutathione hydralase (SFGTH), EC 3.1.2.12
   H2O + s-formylglutathione <-> h+ + reduced glutathione + formate  (cytosol)
   Genes: PAS_chr3_0867 Closed in the default model.

8. formaldehyde glutathione ligase (spontaneous) (FALGTHLs), EC 4.4.1.22
   reduced glutathione + formaldehyde -> s-(hydroxymethyl)glutathione  (cytosol) Closed in the default model.

Genes: PAS_chr3_1028, PAS_chr2-1_0313, PAS_chr4_0786, PAS_chr1-1_0275, PAS_chr1-1_0109, PAS_chr1-4_0071, PAS_chr2-2_0131, PAS_chr3_0867, PAS_chr4_0821, PAS_chr4_0152, PAS_chr3_0832, PAS_chr3_0834